A KEGG organism pathway
Organism: Rhodococcoides fascians PBTS 2 (Prokaryotes > Bacteria > Actinomycetota > Rhodococcoides)
Projected from a reference pathway through KEGG orthologs, so not all of it need apply to this organism.

Reactions
* Urea => CO2. Urea + H2O <=> CO2 + 2 Ammonia (R00131, EC 3.5.1.5). Catalysed by urease subunit alpha: ureC (A3Q41_04065); urease subunit gamma/beta: ureA (A3Q41_04066).
* Urea => Urea-1-carboxylate. ATP + Urea + HCO3- <=> ADP + Orthophosphate + Urea-1-carboxylate (R00774, EC 6.3.4.6). Catalysed by urea/guanidine carboxylase: kipA_2 (A3Q41_01707).
* Urea-1-carboxylate => CO2. Urea-1-carboxylate + H2O <=> 2 CO2 + 2 Ammonia (R00005, EC 3.5.1.54). Catalysed by allophanate hydrolase: atzF (A3Q41_01706).
* Urea => HCO3-. Urea + 2 H2O <=> HCO3- + 2 Ammonia (R13420, EC 3.5.1.5). Catalysed by urease subunit alpha: ureC; urease subunit gamma/beta: ureA.
* ATP + Guanidine + HCO3- <=> ADP + Orthophosphate + Carboxyguanidine (R13626, EC 6.3.4.26). Catalysed by urea/guanidine carboxylase: kipA_2.
* Carboxyguanidine + H2O <=> Urea-1-carboxylate + Ammonia (R13628, EC 3.5.1.140). Catalysed by carboxyguanidine deiminase: A3Q41_01709; carboxyguanidine deiminase: A3Q41_01708.

Name of this pathway: Atrazine degradation - Rhodococcoides fascians PBTS 2
KEGG pathway rhs00791
Class: Metabolism > Xenobiotics biodegradation and metabolism
